O-Antigen repeat unit biosynthesis - Yersinia enterocolitica WA
KEGG pathway yew00542
Organism: Yersinia enterocolitica WA (Prokaryotes > Bacteria > Enterobacteria > Yersinia)
Genes are placed on KEGG's reference pathway by orthology. The organism may not use every step.
Class: Metabolism > Glycan biosynthesis and metabolism

[Genes]
  wecA (CH47_3316): undecaprenyl-phosphate alpha-N-acetylglucosaminyl 1-phosphatetransferase [K02851; EC 2.7.8.33, 2.7.8.35]
